Organism: Saccharomyces cerevisiae
Category: Metabolite Pathway / Metabolic

Summary:
The biosynthesis of cardiolipin (CL) begins in the endoplasmic reticulum. Glycerone phosphate interacts with an NADPH resulting in the release of NADP and glycerol 3-phosphate. Glycerol 3-phosphate reacts with glycerol-3-phosphate O-acyltransferase resulting in the release of 1-acyl-sn-glycerol 3-phosphate (lysophosphatidic acid or LysoPA). The resulting compound reacts with an acyl-CoA via lysophosphatidate acyltransferase, resulting in the release of a phosphatidic acid (PA or 1,2-diacyl-sn-glycerol 3-phosphate). Phosphatidic acid is transported to the mitochondrial outer membrane. Once in, it gets transported into the mitochondrial inner membrane. The phosphatidic acid reacts with cytidine triphosphate through a phosphatidate cytidyltransferase resulting in the release of a CDP-diacylglycerol (CDP-DG). The resulting compound reacts with a glycerol 3-phosphate through a CDP-diacylglycerol-glycerol-3-phosphate 3-phosphatidyltransferase resulting in the release of cytidine monophosphate and phosphatidylglycerophosphate (PGP). PGP reacts with phosphatidylglycerophosphatase GEP4 resulting in the release of phosphatidylglycerol (PG). PG reacts with a CDP-DG through a cardiolipin synthase resulting in the release of CL and cytidine monophosphate. Cardiolipin remodelling begins with the removal of an acyl chain to form 1-monolysocardiolipin (1-MLCL) via the lipase Cld1p. This is followed by the enzyme Taz1p transferring an acyl chain from a phospholipid (e.g. phosphatidylcholine) to reform cardiolipin.

Proteins:
Glycerol-3-phosphate O-acyltransferase 2 (GPT2, P36148); Glycerol-3-phosphate O-acyltransferase 1 (SCT1, P32784); acyl-CoA:lyso-phospholipid acyltransferase (ALE1, Q08548); Probable 1-acyl-sn-glycerol-3-phosphate acyltransferase (SLC1, P33333); Lipase 4 (TGL4, P36165); Lysophosphatidic acid:oleoyl-CoA acyltransferase 1 (LOA1, Q06508); Lipase 5 (TGL5, Q12043); CDP-diacylglycerol--glycerol-3-phosphate 3-phosphatidyltransferase (PGS1, P25578); Phosphatidate cytidylyltransferase, mitochondrial (TAM41, P53230); Phosphatidylglycerophosphatase GEP4, mitochondrial (GEP4, P38812); Protein UPS1, mitochondrial (UPS1, Q05776); Mitochondrial distribution and morphology protein 34 (MDM34, P53083); Phosphatidate cytidylyltransferase (CDS1, P38221); Mitochondrial distribution and morphology protein 35 (MDM35, O60200); Maintenance of mitochondrial morphology protein 1 (MMM1, P41800); Mitochondrial distribution and morphology protein 10 (MDM10, P18409); Mitochondrial distribution and morphology protein 12 (MDM12, Q92328); Cardiolipin synthase (CMP-forming) (CRD1, Q07560); lipase Cldp1 (CENPK1137D_3078, N1P9W4); transacylase Taz1p (CENPK1137D_1833, N1NWI7)

Metabolites:
(2E)-Hexadecenoyl-CoA; 1-MLCL(0:0/16:0/16:0/16:0); 1-palmitoylglycerol 3-phosphate; 2-MLCL(16:0/16:0/16:0/0:0); CDP-DG(10:0/16:1(11Z)); CDP-DG(20:0/22:1(9Z)); CL(10:0/16:1(11Z)/20:0/22:1(9Z)); Coenzyme A; Cytidine monophosphate; Cytidine triphosphate; Glycerol 3-phosphate; Glycerone phosphate; Hydrogen Ion; NADP; NADPH; PA(10:0/16:1(11Z)); PG(16:0/16:0); PGP(16:0/16:0); Palmityl-CoA; Phosphate; Pyrophosphate; Water

Reactions and transport:
1. Hydrogen Ion + Glycerone phosphate + NADPH => NADP + Glycerol 3-phosphate
2. (2E)-Hexadecenoyl-CoA + Glycerol 3-phosphate => Coenzyme A + 1-palmitoylglycerol 3-phosphate; catalysed by Glycerol-3-phosphate O-acyltransferase (GPT2, SCT1)
3. Palmityl-CoA + 1-palmitoylglycerol 3-phosphate => Coenzyme A + PA(10:0/16:1(11Z)); catalysed by oleoyl-CoA: lysophosphatidate acyltransferase (LOA1, ALE1, TGL4, SLC1, TGL5)
4. Transport: PA(10:0/16:1(11Z)) [Endoplasmic Reticulum] => PA(10:0/16:1(11Z)) [Mitochondrial Outer Membrane]; transporter: ERMES COMPLEX (MMM1, MDM12, MDM10, MDM34)
5. Transport: PA(10:0/16:1(11Z)) [Mitochondrial Outer Membrane] => PA(10:0/16:1(11Z)) [Inner Membrane]; transporter: Ups1/Mdm35p heterodimer (UPS1, MDM35)
6. PA(10:0/16:1(11Z)) + Cytidine triphosphate + Hydrogen Ion => Pyrophosphate + CDP-DG(10:0/16:1(11Z)); catalysed by Phosphatidate cytidylyltransferase (CDS1, TAM41); EC 2.7.7.41
7. CDP-DG(10:0/16:1(11Z)) + Glycerol 3-phosphate => Cytidine monophosphate + PGP(16:0/16:0) + Hydrogen Ion; catalysed by CDP-diacylglycerol--glycerol-3-phosphate 3-phosphatidyltransferase (PGS1); EC 2.7.8.5
8. Water + PGP(16:0/16:0) => PG(16:0/16:0) + Phosphate; catalysed by Phosphatidylglycerophosphatase GEP4, mitochondrial (GEP4); EC 3.1.3.27
9. PG(16:0/16:0) + CDP-DG(20:0/22:1(9Z)) => Cytidine monophosphate + CL(10:0/16:1(11Z)/20:0/22:1(9Z)) + Hydrogen Ion; catalysed by Cardiolipin synthase (CMP-forming) (CRD1); EC 2.7.8.41
10. CL(10:0/16:1(11Z)/20:0/22:1(9Z)) => CL(10:0/16:1(11Z)/20:0/22:1(9Z)) (the change is not specified)
11. CL(10:0/16:1(11Z)/20:0/22:1(9Z)) => 1-MLCL(0:0/16:0/16:0/16:0); catalysed by lipase Cldp1 (CENPK1137D_3078)
12. 1-MLCL(0:0/16:0/16:0/16:0) => 2-MLCL(16:0/16:0/16:0/0:0)
13. 2-MLCL(16:0/16:0/16:0/0:0) => 2-MLCL(16:0/16:0/16:0/0:0) (the change is not specified)
14. 2-MLCL(16:0/16:0/16:0/0:0) => CL(10:0/16:1(11Z)/20:0/22:1(9Z)); catalysed by transacylase Taz1p (CENPK1137D_1833)

References:
PMID 8196651, PMID 7961476, PMID 15210723, PMID 7476212, PMID 8789261, PMID 9169874, PMID 11544256, PMID 8196765, PMID 24374639, PMID 7608137, PMID 1332308, PMID 8972579, PMID 8203164

Pathway: Cardiolipin Biosynthesis CL(10:0/16:1(11Z)/20:0/22:1(9Z)) (SMP0004624, PW005422)